One subsystem of 1703345.0 (lanl/friendlyNets), a genome-scale metabolic model of Niastella vici: 21 reactions and 20 genes.
The model file names no subsystems; reactions are grouped by the subsystem or pathway that their identifiers have in BiGG, VMH, KEGG or MetaCyc, so a group may be only a fragment of its pathway.

reaction | equation | compartment | EC | gene rule | PMID
Propanoyl-CoA:carbon-dioxide ligase (ADP-forming) | Propionyl-CoA + ATP + H2CO3 → D-methylmalonyl-CoA + ADP + Phosphate + H+ | cytosol | 6.4.1.3 | WP_081145759.1 | -
Methylmalonyl-CoA epimerase | L-methylmalonyl-CoA ⇌ D-methylmalonyl-CoA | cytosol | 5.1.99.1 | WP_081146701.1 | -
(2S,3S)-3-hydroxy-2-methylbutanoyl-CoA:NAD+ oxidoreductase | 2-methyl-3-hydroxy-butyryl-CoA + NAD ⇌ 2-Methylacetoacetyl-CoA + NADH + H+ | cytosol | 1.1.1.178, 1.1.1.35 | WP_081151316.1 or WP_081144705.1 | -
acetyl-CoA:propanoyl-CoA 2-C-acetyltransferase | Acetyl-CoA + Propionyl-CoA ⇌ CoA + 2-Methylacetoacetyl-CoA | cytosol | 2.3.1.16, 2.3.1.9 | WP_081151189.1 or WP_081146631.1 | -
2-methylpropanoyl-CoA:enzyme N6-(dihydrolipoyl)lysine S-(2-methylpropanoyl)transferase | Dihydrolipoamide + Isobutyryl-CoA ⇌ CoA + S-(2-Methylpropionyl)-dihydrolipoamide | cytosol | 2.3.1.168 | WP_081147946.1 | -
rxn07431 | Lipoamide + 2-Methyl-1-hydroxypropyl-TPP ⇌ TPP + S-(2-Methylpropionyl)-dihydrolipoamide | cytosol | 1.2.4.4 | (WP_081154918.1 or WP_081144881.1 or WP_245843553.1) and (WP_081154918.1 or WP_081144881.1 or WP_245843553.1) | -
rxn07434 | 3MOP + TPP + H+ → 2-Methyl-1-hydroxybutyl-TPP + CO2 | cytosol | 1.2.4.4 | (WP_081154918.1 or WP_081144881.1 or WP_245843553.1) and (WP_081154918.1 or WP_081144881.1 or WP_245843553.1) | -
rxn07435 | Lipoamide + 2-Methyl-1-hydroxybutyl-TPP ⇌ S-(2-Methylbutanoyl)-dihydrolipoamide-E + TPP | cytosol | 1.2.4.4 | (WP_081154918.1 or WP_081144881.1 or WP_245843553.1) and (WP_081154918.1 or WP_081144881.1 or WP_245843553.1) | -
rxn07433 | 3-Methyl-1-hydroxybutyl-TPP + Lipoamide ⇌ S-(3-Methylbutanoyl)-dihydrolipoamide-E + TPP | cytosol | 1.2.4.4 | (WP_081154918.1 or WP_081144881.1 or WP_245843553.1) and (WP_081154918.1 or WP_081144881.1 or WP_245843553.1) | -
rxn07430 | TPP + H+ + 3-Methyl-2-oxobutanoate → CO2 + 2-Methyl-1-hydroxypropyl-TPP | cytosol | 1.2.4.4 | (WP_081154918.1 or WP_081144881.1 or WP_245843553.1) and (WP_081154918.1 or WP_081144881.1 or WP_245843553.1) | -
rxn07432 | TPP + H+ + 4MOP → CO2 + 3-Methyl-1-hydroxybutyl-TPP | cytosol | 1.2.4.4 | (WP_081154918.1 or WP_081144881.1 or WP_245843553.1) and (WP_081154918.1 or WP_081144881.1 or WP_245843553.1) | -
3-methylbutanoyl-CoA:enzyme N6-(dihydrolipoyl)lysine S-(3-methylbutanoyl)transferase | Isovaleryl-CoA + Dihydrolipoamide ⇌ CoA + S-(3-Methylbutanoyl)-dihydrolipoamide-E | cytosol | 2.3.1.168 | WP_081147946.1 | -
(S)-2-methylbutanoyl-CoA:enzyme N6-(dihydrolipoyl)lysine S-(2-methylbutanoyl)transferase | Dihydrolipoamide + 2-Methylbutyryl-CoA ⇌ CoA + S-(2-Methylbutanoyl)-dihydrolipoamide-E | cytosol | 2.3.1.168 | WP_081147946.1 | -
(S)-3-Hydroxy-3-methylglutaryl-CoA hydro-lyase (trans-3-methylglutaconyl-CoA-forming) | HMG-CoA ⇌ 3-Methylglutaconyl-CoA + H2O | cytosol | 4.2.1.18 | WP_081145606.1 | -
L-Isoleucine:2-oxoglutarate aminotransferase | L-Isoleucine + 2-Oxoglutarate ⇌ L-Glutamate + 3MOP | cytosol | 2.6.1.42 | WP_081145860.1 or WP_081147697.1 or WP_081146083.1 | -
L-Valine:2-oxoglutarate aminotransferase | L-Valine + 2-Oxoglutarate ⇌ L-Glutamate + 3-Methyl-2-oxobutanoate | cytosol | 2.6.1.42, 2.6.1.6 | WP_081145860.1 or WP_081147697.1 or WP_081146083.1 | -
L-Leucine:2-oxoglutarate aminotransferase | 2-Oxoglutarate + L-Leucine ⇌ 4MOP + L-Glutamate | cytosol | 2.6.1.42, 2.6.1.6, 2.6.1.67 | WP_081145860.1 or WP_081147697.1 or WP_081146083.1 | -
(S)-3-Hydroxyisobutyryl-CoA hydro-lyase | Methacrylyl-CoA + H2O ⇌ (S)-3-Hydroxyisobutyryl-CoA | cytosol | 4.2.1.17 | WP_081148075.1 or WP_081146692.1 | -
(2S,3S)-3-Hydroxy-2-methylbutanoyl-CoA hydro-liase | 2-methyl-3-hydroxy-butyryl-CoA ⇌ H2O + Tiglyl-CoA | cytosol | 4.2.1.17 | WP_081148075.1 or WP_081146692.1 | -
(R)-Methylmalonyl-CoA CoA-carbonylmutase | L-methylmalonyl-CoA ⇌ Succinyl-CoA | cytosol | 5.4.99.2 | WP_081144640.1 or WP_081154898.1 | -
3-Methylcrotonoyl-CoA:carbon-dioxide ligase (ADP-forming) | Dimethylacryloyl-CoA + ATP + H2CO3 → ADP + Phosphate + H+ + 3-Methylglutaconyl-CoA | cytosol | 6.4.1.4 | WP_081149350.1 or WP_081145761.1 | -

Genes: WP_081154918.1, WP_081144881.1, WP_245843553.1, WP_081145759.1, WP_081151316.1, WP_081144705.1, WP_081147946.1, WP_081145606.1, WP_081145860.1, WP_081147697.1, WP_081146083.1, WP_081148075.1, WP_081146692.1, WP_081146701.1, WP_081144640.1, WP_081154898.1, WP_081149350.1, WP_081145761.1, WP_081151189.1, WP_081146631.1

Subsystem: Valine, leucine and isoleucine degradation